# Cardiolipin Biosynthesis CL(12:0/17:0/i-18:0/i-20:0) (SMP0191042)

Organism: Homo sapiens
Category: Metabolite Pathway / Metabolic

## Reactions among these elements
1. Dihydroxyacetone phosphate + NADH => Glycerol 3-phosphate + NAD; catalyst: Glycerol-3-phosphate dehydrogenase [NAD(+)], cytoplasmic (GPD1)
2. Lauroyl-CoA + Glycerol 3-phosphate => Coenzyme A + LysoPA(12:0/0:0); catalyst: Glycerol-3-phosphate acyltransferase (GPAM), glycerol-3-phosphate acyltransferase

## Proteins
Glycerol-3-phosphate dehydrogenase [NAD(+)], cytoplasmic (GPD1, P21695); 1-Acyl-sn-glycerol-3-phosphate acyltransferase epsilon (AGPAT5, Q9NUQ2); Phosphatidate cytidylyltransferase 2 (CDS2, O95674); CDP-diacylglycerol--glycerol-3-phosphate 3-phosphatidyltransferase, mitochondrial (PGS1, Q32NB8); Phosphatidylglycerophosphatase and protein-tyrosine phosphatase 1 (PTPMT1, Q8WUK0); Cardiolipin synthase (CRLS1, Q9UJA2); Glycerol-3-phosphate acyltransferase

## Genes in the diagram
GPAM

## Metabolites
CDP-DG(i-18:0/i-20:0); Coenzyme A; Cytidine monophosphate; Cytidine triphosphate; Dihydroxyacetone phosphate; Glycerol 3-phosphate; Heptadecanoyl-CoA; Hydrogen Ion; Lauroyl-CoA; LysoPA(12:0/0:0); NAD; NADH; PG(16:0/16:0); Phosphate; Pyrophosphate; Water

## Description
Cardiolipin (CL) is an important component of the inner mitochondrial membrane where it constitutes about 20% of the total lipid composition. It is essential for the optimal function of numerous enzymes that are involved in mitochondrial energy metabolism (Wikipedia). Cardiolipin biosynthesis occurs mainly in the mitochondria, but there also exists an alternative synthesis route for CDP-diacylglycerol that takes place in the endoplasmic reticulum. This second route may supplement this pathway. All membrane-localized enzymes are coloured dark green in the image. First, dihydroxyacetone phosphate (or glycerone phosphate) from glycolysis is used by the cytosolic enzyme glycerol-3-phosphate dehydrogenase [NAD(+)] to synthesize sn-glycerol 3-phosphate. Second, the mitochondrial outer membrane enzyme glycerol-3-phosphate acyltransferase esterifies an acyl-group to the sn-1 position of sn-glycerol 3-phosphate to form 1-acyl-sn-glycerol 3-phosphate (lysophosphatidic acid or LPA). Third, the enzyme 1-acyl-sn-glycerol-3-phosphate acyltransferase converts LPA into phosphatidic acid (PA or 1,2-diacyl-sn-glycerol 3-phosphate) by esterifying an acyl-group to the sn-2 position of the glycerol backbone. PA is then transferred to the inner mitochondrial membrane to continue cardiolipin synthesis. Fourth, magnesium-dependent phosphatidate cytidylyltransferase catalyzes the conversion of PA into CDP-diacylglycerol. Fifth, CDP-diacylglycerol--glycerol-3-phosphate 3-phosphatidyltransferase synthesizes phosphatidylglycerophosphate (PGP). Sixth, phosphatidylglycerophosphatase and protein-tyrosine phosphatase dephosphorylates PGP to form phosphatidylglycerol (PG). Last, cardiolipin synthase catalyzes the synthesis of cardiolipin by transferring a phosphatidyl group from a second CDP-diacylglycerol to PG. It requires a divalent metal cation cofactor.

## References
PMID 16678169, PMID 21173190, PMID 22409430, PMID 16460752, PMID 24549054, PMID 7772607, PMID 14702039, PMID 17974005